AGORA 1.03 Ruminococcus bicirculans 80/3: Cell wall biosynthesis
Organism: Ruminococcus bicirculans 80/3
44 reactions and 18 genes.

1. CDP-glycerol polyglycerophosphate glycerophosphotransferase (CDPGLYCGPT)
   N-Acetyl-beta-D-mannosaminyl-1,4-N-acetyl-D- glucosaminyldiphosphoundecaprenol + 45 CDPglycerol <-> 45 CMP + 45 H+ + Prenol-45n teichoic acid  (cytosol)

2. D-alanine-polyphosphoribitol ligase (ALAPGPL)
   45 D-alanine + 45 ATP + Prenol-45n teichoic acid -> 45 AMP + 45 H2O + 45 Diphosphate + Prenol-45n teichoic acid-alanine substituted  (cytosol)

3. Teichoic acid D-alanine substituted export (TECAAE)
   Peptidoglycan polymer (n-1 subunits) + Prenol-45n teichoic acid-alanine substituted <-> glycerol teichoic acid (n=45), linked, D-ala substituted + Undecaprenyl phosphate  (cytosol)
   Genes: 1160721.6.peg.503 and (1160721.6.peg.813 or 1160721.6.peg.504)

4. UDP-N-acetylglucosamine:undecaprenylphosphate N-acetylglucosamine -1-phosphate transferase (ACGAMT)
   UDP-N-acetyl-alpha-D-glucosamine(2-) + Undecaprenyl phosphate -> UMP + Undecaprenyl diphospho N-acetyl-glucosamine  (cytosol)

5. Minor teichoic acid synthesis (n=30) (TECA4S)
   H2O + 30 UDP-N-acetyl-D-galactosamine(2-) + 30 UDPglucose <-> minor teichoic acid (acetylgalactosamine glucose phosphate, n=30) + 30 UDP + 30 UMP  (cytosol)

6. phospho-N-acetylmuramoyl-pentapeptide-transferase (gamma-glutamate) (PAPPT2), EC 2.7.8.13
   UDP-N-acetylmuramoyl-L-alanyl-gamma-D-glutamyl-L-lysyl-D-alanyl-D-alanine + Undecaprenyl phosphate -> Undecaprenyl-diphospho-N-acetylmuramoyl-L-alanyl-gamma-D-glutamyl-L-lysyl-D-alanyl-D-alanine + UMP  (cytosol)
   Genes: 1160721.6.peg.293 or 1160721.6.peg.536

7. UDP-N-acetylglucosamine-N-acetylmuramyl-(pentapeptide)pyrophosphoryl-undecaprenol N-acetylglucosamine transferase (UAGPT2), EC 2.4.1.227
   Undecaprenyl-diphospho-N-acetylmuramoyl-L-alanyl-gamma-D-glutamyl-L-lysyl-D-alanyl-D-alanine + UDP-N-acetyl-alpha-D-glucosamine(2-) -> H+ + Undecaprenyl-diphospho-N-acetylmuramoyl-(N-acetylglucosamine)-L-alanyl-gamma-D-glutamyl-L-lysyl-D-alanyl-D-alanine + UDP  (cytosol)
   Genes: 1160721.6.peg.295

8. glutamine synthetase (uaaGgla) (GLNSP2), EC 6.3.1.2, 6.3.5.-
   ATP + Ammonium + Undecaprenyl-diphospho-N-acetylmuramoyl-(N-acetylglucosamine)-L-alanyl-gamma-D-glutamyl-L-lysyl-D-alanyl-D-alanine -> ADP + H+ + phosphate + Undecaprenyl-diphospho-N-acetylmuramoyl-(N-acetylglucosamine)-L-alanyl-D-isoglutaminyl-L-lysyl-D-alanyl-D-alanine  (cytosol)
   Genes: 1160721.6.peg.821

9. phospho-N-acetylmuramoyl-pentapeptide-transferase (meso-2,6-diaminopimelate) (PAPPT3), EC 2.7.8.13
   Undecaprenyl phosphate + UDP-N-acetylmuramoyl-L-alanyl-D-glutamyl-meso-2,6-diaminopimeloyl-D-alanyl-D-alanine -> Undecaprenyl-diphospho-N-acetylmuramoyl-L-alanyl-D-glutamyl-meso-2,6-diaminopimeloyl-D-alanyl-D-alanine + UMP  (cytosol)
   Genes: 1160721.6.peg.293 or 1160721.6.peg.536

10. UDP-N-acetylglucosamine-N-acetylmuramyl-(pentapeptide)pyrophosphoryl-undecaprenol N-acetylglucosamine transferase (UAGPT3), EC 2.4.1.227
   UDP-N-acetyl-alpha-D-glucosamine(2-) + Undecaprenyl-diphospho-N-acetylmuramoyl-L-alanyl-D-glutamyl-meso-2,6-diaminopimeloyl-D-alanyl-D-alanine -> H+ + Undecaprenyl-diphospho-N-acetylmuramoyl-(N-acetylglucosamine)-L-ala-D-glu-meso-2,6-diaminopimeloyl-D-ala-D-ala + UDP  (cytosol)
   Genes: 1160721.6.peg.295

11. glutamine synthetase (uaagmda) (GLNSP3), EC 6.3.1.2
   ATP + Ammonium + Undecaprenyl-diphospho-N-acetylmuramoyl-(N-acetylglucosamine)-L-ala-D-glu-meso-2,6-diaminopimeloyl-D-ala-D-ala -> ADP + H+ + phosphate + Undecaprenyl-diphospho-N-acetylmuramoyl-(N-acetylglucosamine)-L-alanyl-D-glutaminyl-meso-2,6-diaminopimeloyl-D-alanyl-D-alanine  (cytosol)
   Genes: 1160721.6.peg.821

12. Peptidoglycan subunit synthesis (PEPGLY)
   Peptidoglycan polymer (n-1 subunits) + H+ + Undecaprenyl-diphospho-N-acetylmuramoyl-(N-acetylglucosamine)-L-ala-D-glu-meso-2,6-diaminopimeloyl-D-ala-D-ala -> Peptidoglycan polymer (n subunits) + CO2 + Undecaprenyl diphosphate  (cytosol)
   Genes: 1160721.6.peg.965

13. undecaprenyl-diphosphatase (UDCPDP)
   H2O + Undecaprenyl diphosphate -> H+ + phosphate + Undecaprenyl phosphate  (cytosol)
   Genes: 1160721.6.peg.956

14. Teichoic acid glucose substituted export (TECAGE)
   Peptidoglycan polymer (n-1 subunits) + Prenol-45n teichoic acid-glucose substituted <-> glycerol teichoic acid (n=45), linked, glucose substituted + Undecaprenyl phosphate  (cytosol)
   Genes: 1160721.6.peg.503 and (1160721.6.peg.813 or 1160721.6.peg.504)

15. Teichoic acid unsubstituted export (TECAUE)
   Peptidoglycan polymer (n-1 subunits) + Prenol-45n teichoic acid <-> glycerol teichoic acid (n=45), linked, unsubstituted + Undecaprenyl phosphate  (cytosol)
   Genes: 1160721.6.peg.503 and (1160721.6.peg.813 or 1160721.6.peg.504)

16. Polyglycerol-phosphate alpha-glucosyltransferase (PGPGT)
   Prenol-45n teichoic acid + 45 UDPglucose <-> 45 H+ + Prenol-45n teichoic acid-glucose substituted + 45 UDP  (cytosol)

17. glucosamine-1-phosphate N-acetyltransferase (G1PACT), EC 2.3.1.157, 2.3.1.4
   Acetyl-CoA + D-Glucosamine 1-phosphate -> N-Acetyl-D-glucosamine 1-phosphate + CoA + H+  (cytosol)
   Genes: 1160721.6.peg.131 and 1160721.6.peg.131

18. glutamine synthetase (uaaAgld) (GLNSP1), EC 6.3.1.2
   ATP + Ammonium + Undecaprenyl-diphospho-N-acetylmuramoyl-(N-acetylglucosamine)-L-alanyl-D-glutamyl-L-lysyl-D-alanyl-D-alanine -> ADP + H+ + phosphate + Undecaprenyl-diphospho-N-acetylmuramoyl-(N-acetylglucosamine)-L-alanyl-D-glutaminyl-L-lysyl-D-alanyl-D-alanine  (cytosol)
   Genes: 1160721.6.peg.821

19. Hexadecanoyl(palmitoyl)-glycerol-3-phosphate O-acyltransferase (HDG3PACT)
   Glycerol 3-phosphate + fa6coa,Iso-C16:0 CoA Isohexadecanoyl-CoA <-> 1-hexadecanoyl-sn-glycerol 3-phosphate + CoA  (cytosol)
   Genes: 1160721.6.peg.1992 and 1160721.6.peg.1278

20. isoheptadecanoyl-UDP-glucosyltransferase (monoglucosyl) (IHDUDPMG)
   1,2-Diisoheptadecanoyl-sn-glycerol + UDPglucose <-> H+ + Monoglucosyl-1,2 diisoheptadecanoylglycerol + UDP  (cytosol)

21. isoheptadecanoyl-UDP-glucosyltransferase (diglucosyl) (IHDUDPG)
   Monoglucosyl-1,2 diisoheptadecanoylglycerol + UDPglucose <-> Diglucosyl-1,2 diisoheptadecanoylglycerol + H+ + UDP  (cytosol)

22. isoheptadecanoyl-lipoteichoic acid synthesis (n=24), linked, unsubstituted (TECA1SI17)
   24 CDPglycerol + Diglucosyl-1,2 diisoheptadecanoylglycerol <-> 24 CMP + 24 H+ + Isoheptadecanoyllipoteichoic acid (n=24), linked, unsubstituted  (cytosol)

23. Isoheptadecanoyl-lipoteichoic acid synthesis n=24 linked glucose substituted (TECA2SI17)
   Isoheptadecanoyllipoteichoic acid (n=24), linked, unsubstituted + 24 UDPglucose <-> 24 H+ + Isoheptadecanoyllipoteichoic acid (n=24), linked, glucose substituted + 24 UDP  (cytosol)

24. Isoheptadecanoyl-lipoteichoic acid synthesis n=24 unlinked D-alanine substituted (TECA3SI17)
   24 D-alanine + 24 ATP + Isoheptadecanoyllipoteichoic acid (n=24), linked, unsubstituted -> 24 AMP + 24 H2O + Isoheptadecanoyllipoteichoic acid (n=24), linked, D-alanine substituted + 24 Diphosphate  (cytosol)

25. isoheptadecanoyl-lipoteichoic acid synthesis (n=24), linked, N-acetylglucosamine substituted (TECA5SI17)
   Isoheptadecanoyllipoteichoic acid (n=24), linked, unsubstituted + 24 UDP-N-acetyl-alpha-D-glucosamine(2-) <-> 24 H+ + Isoheptadecanoyllipoteichoic acid (n=24), linked, N-acetyl-D-glucosamine + 24 UDP  (cytosol)

26. phosphoglucosamine mutase (PGAMT), EC 5.4.2.10
   D-Glucosamine 1-phosphate <-> D-Glucosamine 6-phosphate  (cytosol)
   Genes: 1160721.6.peg.2554

27. Stearoyl-glycerol-3-phosphate O-acyltransferase (SGAT)
   Glycerol 3-phosphate + Stearoyl-CoA (n-C18:0CoA) -> 1-octadecanoyl-sn-glycerol 3-phosphate + CoA  (cytosol)
   Genes: 1160721.6.peg.1992 and 1160721.6.peg.1278

28. Stearoyl-UDP-glucosyltransferase monoglucosyl (SUDPMGT)
   1,2-Diacyl-sn-glycerol (dioctadecanoyl, n-C18:0) + UDPglucose -> H+ + Monoglucosyl-1,2 distearoylglycerol + UDP  (cytosol)

29. Stearoyl-UDP-glucosyltransferase diglucosyl (SUDPDGT)
   Monoglucosyl-1,2 distearoylglycerol + UDPglucose -> Diglucosyl-1,2 distearoylglycerol + H+ + UDP  (cytosol)

30. stearoyl-lipoteichoic acid synthesis (n=24), linked, unsubstituted (TECA1S180)
   24 CDPglycerol + Diglucosyl-1,2 distearoylglycerol <-> 24 CMP + 24 H+ + Stearoyllipoteichoic acid (n=24), linked, unsubstituted  (cytosol)

31. Stearoyl-lipoteichoic acsd synthesis n=24 linked glucose substituted (TECA2S180)
   Stearoyllipoteichoic acid (n=24), linked, unsubstituted + 24 UDPglucose <-> 24 H+ + Stearoyllipoteichoic acid (n=24), linked, glucose substituted + 24 UDP  (cytosol)

32. Stearoyl-lipoteichoic acid synthesis n=24 unlinked D-alanine substituted (TECA3S180)
   24 D-alanine + 24 ATP + Stearoyllipoteichoic acid (n=24), linked, unsubstituted -> 24 AMP + 24 H2O + 24 Diphosphate + Stearoyllipoteichoic acid (n=24), linked, D-alanine substituted  (cytosol)

33. stearoyl-lipoteichoic acid synthesis (n=24), linked, N-acetylglucosamine substituted (TECA5S180)
   Stearoyllipoteichoic acid (n=24), linked, unsubstituted + 24 UDP-N-acetyl-alpha-D-glucosamine(2-) <-> 24 H+ + Stearoyllipoteichoic acid (n=24), linked, N-acetyl-D-glucosamine + 24 UDP  (cytosol)

34. Tetradecanoyl-CoA(myristoyl)-glycerol-3-phosphate O-acyltransferase (TDG3PACT)
   Glycerol 3-phosphate + Tetradecanoyl-CoA (n-C14:0CoA) <-> 1-tetradecanoyl-sn-glycerol 3-phosphate + CoA  (cytosol)
   Genes: 1160721.6.peg.1992 and 1160721.6.peg.1278

35. anteisoheptadecanoyl-lipoteichoic acid synthesis (n=24), linked, unsubstituted (TECA1SAI17)
   24 CDPglycerol + Diglucosyl-1,2 dianteisoheptadecanoylglycerol <-> Anteisoheptadecanoyllipoteichoic acid (n=24), linked, unsubstituted + 24 CMP + 24 H+  (cytosol)

36. Anteisoheptadecanoyl-lipoteichoic acid synthesis n=24 linked glucose substituted (TECA2SAI17)
   Anteisoheptadecanoyllipoteichoic acid (n=24), linked, unsubstituted + 24 UDPglucose <-> Anteisoheptadecanoyllipoteichoic acid (n=24), linked, glucose substituted + 24 H+ + 24 UDP  (cytosol)

37. Anteisoheptadecanoyl-lipoteichoic acid synthesis n=24 unlinked D-alanine substituted (TECA3SAI17)
   Anteisoheptadecanoyllipoteichoic acid (n=24), linked, unsubstituted + 24 D-alanine + 24 ATP -> Anteisoheptadecanoyllipoteichoic acid (n=24), linked, D-alanine substituted + 24 AMP + 24 H2O + 24 Diphosphate  (cytosol)

38. anteisoheptadecanoyl-lipoteichoic acid synthesis (n=24), linked, N-acetylglucosamine substituted (TECA5SAI17)
   Anteisoheptadecanoyllipoteichoic acid (n=24), linked, unsubstituted + 24 UDP-N-acetyl-alpha-D-glucosamine(2-) <-> Anteisoheptadecanoyllipoteichoic acid (n=24), linked, N-acetyl-D-glucosamine + 24 H+ + 24 UDP  (cytosol)

39. UDP-N-acetylenolpyruvoylglucosamine reductase (UAPGR), EC 1.3.1.98
   H+ + NADPH + UDP-N-acetyl-3-O-(1-carboxyvinyl)-D-glucosamine -> NADP+ + UDP-N-acetylmuramate  (cytosol)
   Genes: 1160721.6.peg.1065

40. UDP-N-acetylmuramoyl-L-alanine synthetase (UAMAS), EC 6.3.2.8
   L-alanine + ATP + UDP-N-acetylmuramate -> ADP + H+ + phosphate + UDP-N-acetylmuramoyl-L-alanine  (cytosol)
   Genes: 1160721.6.peg.1909

41. UDP-N-acetylmuramoyl-L-alanyl-D-glutamate synthetase (UAMAGS), EC 6.3.2.9
   ATP + D-Glutamate + UDP-N-acetylmuramoyl-L-alanine -> ADP + H+ + phosphate + UDP-N-acetylmuramoyl-L-alanyl-D-glutamate  (cytosol)
   Genes: 1160721.6.peg.1058

42. UDP-N-acetylmuramoyl-L-alanyl-D-glutamyl-meso-2,6-diaminopimelate synthetase (UAAGDS), EC 6.3.2.13
   meso-2,6-Diaminoheptanedioate + ATP + UDP-N-acetylmuramoyl-L-alanyl-D-glutamate -> ADP + H+ + phosphate + UDP-N-acetylmuramoyl-L-alanyl-D-gamma-glutamyl-meso-2,6-diaminopimelate  (cytosol)
   Genes: 1160721.6.peg.291

43. UDP-N-acetylmuramoyl-L-alanyl-D-glutamyl-meso-2,6-diaminopimeloyl-D-alanyl-D-alanine synthetase (UGMDDS), EC 6.3.2.10
   D-Alanyl-D-alanine + ATP + UDP-N-acetylmuramoyl-L-alanyl-D-gamma-glutamyl-meso-2,6-diaminopimelate -> ADP + H+ + phosphate + UDP-N-acetylmuramoyl-L-alanyl-D-glutamyl-meso-2,6-diaminopimeloyl-D-alanyl-D-alanine  (cytosol)
   Genes: 1160721.6.peg.292

44. Undecaprenyl diphosphate synthase (UDCPDPS), EC 2.5.1, 2.5.1.31, 2.5.1.
   Farnesyl diphosphate + 8 Isopentenyl diphosphate -> 8 Diphosphate + Undecaprenyl diphosphate  (cytosol)